One subsystem of C_beijerinckii_791 (DriesClose/Validation-PaRMMoSaHN), a genome-scale metabolic model of an organism or community that the file does not name: 7 reactions and 7 genes.

1. L-Cysteine hydrogen-sulfide-lyase (deaminating; pyruvate-forming), EC 4.4.1.1, 4.2.1.15
   H2O + L-Cysteine → H+ + Pyruvate + NH3 + H2S  (cytosol)
   Genes: HFBJIN_01355 or HFBJIN_01360 or HFBJIN_03310 or HFBJIN_03375 or HFBJIN_03410 or HFBJIN_04290 or HFBJIN_18215
   KEGG R00782; MetaNetX MNXR96994

2. L-Cystine L-Cysteine-lyase (deaminating), EC 4.4.1.1, 4.2.1.15
   H2O + L-Cystine ⇌ Pyruvate + NH3 + Thiocysteine  (cytosol)
   Genes: HFBJIN_01355 or HFBJIN_01360 or HFBJIN_03310 or HFBJIN_03375 or HFBJIN_03410 or HFBJIN_04290 or HFBJIN_18215
   KEGG R02408; MetaNetX MNXR96943

3. Cystathionine L-homocysteine-lyase (deaminating), EC 4.4.1.13, 4.4.1.6, 4.4.1.8
   H2O + Cystathionine → Pyruvate + NH3 + Homocysteine  (cytosol)
   Genes: HFBJIN_01355 or HFBJIN_01360 or HFBJIN_03310 or HFBJIN_03410 or HFBJIN_04290

4. Selenocystathionine L-homocysteine-lyase (deaminating), EC 4.4.1.13, 4.4.1.6, 4.4.1.8
   H2O + Selenocystathionine → Pyruvate + NH3 + Selenohomocysteine  (cytosol)
   Genes: HFBJIN_01355 or HFBJIN_01360 or HFBJIN_03310 or HFBJIN_03410 or HFBJIN_04290
   KEGG R04941; MetaNetX MNXR104316

5. S-Alkyl-L-cysteine alkylthiol-lyase (deaminating), EC 4.4.1.13, 4.4.1.6, 4.4.1.8
   H2O + H+ + S-Alkyl-L-cysteine → Pyruvate + NH3 + Alkyl thiol  (cytosol)
   Genes: HFBJIN_01355 or HFBJIN_01360 or HFBJIN_03310 or HFBJIN_03410 or HFBJIN_04290
   KEGG R02953; MetaNetX MNXR107849

6. RS-CH2-CH(NH3+)COO- thiol-lyase (deaminating), EC 4.4.1.13, 4.4.1.6, 4.4.1.8
   H2O + H+ + S-Aryl-L-cysteine → Pyruvate + NH3 + RSH  (cytosol)
   Genes: HFBJIN_01355 or HFBJIN_01360 or HFBJIN_03310 or HFBJIN_03410 or HFBJIN_04290
   KEGG R03528; MetaNetX MNXR108231

7. L-cystathionine L-homocysteine-lyase (deaminating; pyruvate-forming), EC 4.4.1.13, 4.4.1.6, 4.4.1.8
   H2O + (2R)-2-azaniumyl-4-{[(2R)-2-azaniumyl-2-carboxylatoethyl]sulfanyl}butanoate → Pyruvate + NH3 + Homocysteine  (cytosol)
   Genes: HFBJIN_01355 or HFBJIN_01360 or HFBJIN_03310 or HFBJIN_03410 or HFBJIN_04290

Subsystem: glutathione-mediated detoxification I